One subsystem of 521393.3 (emmamglass/ProbioticsAndWomensHealth), a genome-scale metabolic model of Actinomyces timonensis DSM 23838: 6 reactions and 5 genes.
The model file names no subsystems; reactions are grouped by the subsystem or pathway that their identifiers have in BiGG, VMH, KEGG or MetaCyc, so a group may be only a fragment of its pathway.
The model names genes by KEGG entries, such as dia:Dtpsy_1592. These are probably homologs, not this organism's own genes.

- cis-1,3-Dichloropropene + H2O <-> cis-3-Chloro-2-propene-1-ol + H+ + Cl- in the cytosol. cis-1,3-Dichloropropene chlorohydrolase (EC 3.8.1.5), encoded by dia:Dtpsy_1592.
- Dutch liquid + H2O <-> 2-Chloroethanol + H+ + Cl- in the cytosol. 1,2-Dichloroethane halidohydrolase (EC 3.8.1.5), encoded by dia:Dtpsy_1592.
- trans-1,3-Dichloropropene + H2O <-> trans-3-Chloro-2-propene-1-ol + H+ + Cl- in the cytosol. trans-1,3-Dichloropropene chlorohydrolase (EC 3.8.1.5), encoded by dia:Dtpsy_1592.
- NAD + cis-3-Chloro-2-propene-1-ol <-> cis-3-Chloroallyl aldehyde + NADH + H+ in the cytosol. cis-3-Chloro-2-propene-1-ol:NAD+ oxidoreductase (EC 1.1.1.1), encoded by lca:LSEI_2787 or blf:BLIF_0541.
- Ethyne + H2O + ATP + H+ + Reducedferredoxin <-> Ethylene + ADP + Phosphate + Oxidizedferredoxin in the cytosol. Reduced Ferredoxin:Acetylene Oxidoreductase (Atp-Hydrolysing) (EC 1.18.6.1), encoded by rpa:RPA2615.
- 1,2-Ethanediol -> Ethylene oxide + H2O in the cytosol. ethylene oxide hydrolase (EC 3.3.2.10), encoded by tbh:Tbon_07320.

Subsystem: Chloroalkane and chloroalkene degradation